AGORA2 Aggregatibacter aphrophilus NJ8700: Sulfur metabolism
Organism: Aggregatibacter aphrophilus NJ8700
3 reactions and 3 genes.

reaction | equation | compartment | EC | gene rule | PMID
SULR: sulfite reductase (NADPH2) | 3 H2O + Hydrogen sulfide + 3 NADP+ <=> 5 H+ + 3 NADPH + Sulfite | cytosol | 1.8.2.2 | g.2675.peg.1135 and unknown gene | -
THSFST: Thiosulfate Sulfurtransferase | hydrogen cyanide + thiosulfate(2-) <=> H+ + Sulfite + thiocyanate | cytosol | 2.8.1.1 | g.2675.peg.1287 | -
TRDRr: Thioredoxin reductase (EC 1.8.1.9) | H+ + NADPH + Oxidized thioredoxin <=> NADP+ + Reduced thioredoxin | cytosol | 1.8.1.9 | g.2675.peg.483 | -